cobra_roundp3_ymodel (molecular-systems-biology/combined_thermo_13cmfa): Pentose phosphate pathway
Organism: an organism or community that the file does not name
8 reactions.
The model file names no subsystems; reactions are grouped by the subsystem or pathway that their identifiers have in BiGG, VMH, KEGG or MetaCyc, so a group may be only a fragment of its pathway.

1. G6PDH2
   D-Glucose 6-phosphate + Nicotinamide adenine dinucleotide phosphate <=> 6-phospho-D-glucono-1,5-lactone + Nicotinamide adenine dinucleotide phosphate - reduced + H+  (cytosol)

2. 6-phosphogluconolactonase, EC 3.1.1.31
   6-phospho-D-glucono-1,5-lactone + H2O <=> 6-Phospho-D-gluconate + H+  (cytosol)

3. Phosphogluconate dehydrogenase, EC 1.1.1.351, 1.1.1.44
   6-Phospho-D-gluconate + H2O + Nicotinamide adenine dinucleotide phosphate <=> Bicarbonate + Nicotinamide adenine dinucleotide phosphate - reduced + ru5p-D + H+  (cytosol)

4. Ribose-5-phosphate isomerase, EC 5.3.1.6
   Alpha-D-Ribose 5-phosphate <=> ru5p-D  (cytosol)

5. Ribulose 5-phosphate 3-epimerase, EC 5.1.3.1
   ru5p-D <=> xu5p-D  (cytosol)

6. Transketolase, EC 2.2.1.1
   D-Erythrose 4-phosphate + xu5p-D <=> D-Fructose 6-phosphate + Glyceraldehyde 3-phosphate  (cytosol)

7. Transaldolase, EC 2.2.1.2
   Glyceraldehyde 3-phosphate + Sedoheptulose 7-phosphate <=> D-Erythrose 4-phosphate + D-Fructose 6-phosphate  (cytosol)

8. Transketolase, EC 2.2.1.1
   Alpha-D-Ribose 5-phosphate + xu5p-D <=> Glyceraldehyde 3-phosphate + Sedoheptulose 7-phosphate  (cytosol)